Cardiolipin Biosynthesis CL(11:0/12:0/i-12:0/18:0) (PW184995)

Organism: Homo sapiens
Category: Metabolic

Summary
Cardiolipin (CL) is an important component of the inner mitochondrial membrane where it constitutes about 20% of the total lipid composition. It is essential for the optimal function of numerous enzymes that are involved in mitochondrial energy metabolism (Wikipedia). Cardiolipin biosynthesis occurs mainly in the mitochondria, but there also exists an alternative synthesis route for CDP-diacylglycerol that takes place in the endoplasmic reticulum. This second route may supplement this pathway. All membrane-localized enzymes are coloured dark green in the image. First, dihydroxyacetone phosphate (or glycerone phosphate) from glycolysis is used by the cytosolic enzyme glycerol-3-phosphate dehydrogenase [NAD(+)] to synthesize sn-glycerol 3-phosphate. Second, the mitochondrial outer membrane enzyme glycerol-3-phosphate acyltransferase esterifies an acyl-group to the sn-1 position of sn-glycerol 3-phosphate to form 1-acyl-sn-glycerol 3-phosphate (lysophosphatidic acid or LPA). Third, the enzyme 1-acyl-sn-glycerol-3-phosphate acyltransferase converts LPA into phosphatidic acid (PA or 1,2-diacyl-sn-glycerol 3-phosphate) by esterifying an acyl-group to the sn-2 position of the glycerol backbone. PA is then transferred to the inner mitochondrial membrane to continue cardiolipin synthesis. Fourth, magnesium-dependent phosphatidate cytidylyltransferase catalyzes the conversion of PA into CDP-diacylglycerol. Fifth, CDP-diacylglycerol--glycerol-3-phosphate 3-phosphatidyltransferase synthesizes phosphatidylglycerophosphate (PGP). Sixth, phosphatidylglycerophosphatase and protein-tyrosine phosphatase dephosphorylates PGP to form phosphatidylglycerol (PG). Last, cardiolipin synthase catalyzes the synthesis of cardiolipin by transferring a phosphatidyl group from a second CDP-diacylglycerol to PG. It requires a divalent metal cation cofactor.

Reactions among these elements
1. Dihydroxyacetone phosphate + NADH => Glycerol 3-phosphate + NAD; enzyme: Glycerol-3-phosphate dehydrogenase [NAD(+)], cytoplasmic (GPD1)

Proteins
Glycerol-3-phosphate dehydrogenase [NAD(+)], cytoplasmic (GPD1, P21695); 1-Acyl-sn-glycerol-3-phosphate acyltransferase epsilon (AGPAT5, Q9NUQ2); Phosphatidate cytidylyltransferase 2 (CDS2, O95674); CDP-diacylglycerol--glycerol-3-phosphate 3-phosphatidyltransferase, mitochondrial (PGS1, Q32NB8); Phosphatidylglycerophosphatase and protein-tyrosine phosphatase 1 (PTPMT1, Q8WUK0); Cardiolipin synthase (CRLS1, Q9UJA2); Glycerol-3-phosphate acyltransferase

Genes in the diagram
GPAM

Metabolites
Coenzyme A; Cytidine monophosphate; Cytidine triphosphate; Dihydroxyacetone phosphate; Glycerol 3-phosphate; Hydrogen Ion; Lauroyl-CoA; NAD; NADH; PG(16:0/16:0); Phosphate; Pyrophosphate; Undecanoyl-CoA; Water

References
PMID 16678169, PMID 21173190, PMID 22409430, PMID 18238778, PMID 16460752